One subsystem of KBase model GCF_000348725.1, a genome-scale metabolic model of Pseudobdellovibrio exovorus JSS: 14 reactions and 12 genes.
The model file names no subsystems; reactions are grouped by the subsystem or pathway that their identifiers have in BiGG, VMH, KEGG or MetaCyc, so a group may be only a fragment of its pathway.

1. ATP:pyruvate 2-O-phosphotransferase, EC 2.7.1.40
   ATP + Pyruvate ⇌ ADP + Phosphoenolpyruvate + H+  (cytosol)
   Genes: A11Q_RS06390

2. 2-phospho-D-glycerate hydro-lyase (phosphoenolpyruvate-forming), EC 4.2.1.11
   2-Phospho-D-glycerate ⇌ H2O + Phosphoenolpyruvate  (cytosol)
   Genes: A11Q_RS03565

3. D-Glyceraldehyde-3-phosphate:NAD+ oxidoreductase(phosphorylating), EC 1.2.1.12, 1.2.1.59
   NAD + Phosphate + Glyceraldehyde3-phosphate ⇌ NADH + H+ + 1,3-Bisphospho-D-glycerate  (cytosol)
   Genes: A11Q_RS04175

4. ATP:3-phospho-D-glycerate 1-phosphotransferase, EC 2.7.2.3
   ATP + 3-Phosphoglycerate ⇌ ADP + 1,3-Bisphospho-D-glycerate  (cytosol)
   Genes: A11Q_RS04180

5. Acetaldehyde:NAD+ oxidoreductase, EC 1.2.1.3, 1.2.1.5
   H2O + NAD + Acetaldehyde → NADH + Acetate + 2 H+  (cytosol)
   Genes: A11Q_RS06535

6. Acetate:CoA ligase (AMP-forming), EC 6.2.1.1
   ATP + CoA + Acetate ⇌ PPi + AMP + Acetyl-CoA + H+  (cytosol)
   Genes: A11Q_RS08200

7. D-glyceraldehyde-3-phosphate aldose-ketose-isomerase, EC 5.3.1.1
   Glyceraldehyde3-phosphate ⇌ Glycerone-phosphate  (cytosol)
   Genes: A11Q_RS04185

8. ATP:beta-D-glucose 6-phosphotransferase, EC 2.7.1.1, 2.7.1.2
   ATP + beta-D-Glucose ⇌ ADP + H+ + beta-D-Glucose 6-phosphate  (cytosol)
   Genes: A11Q_RS01425

9. beta-D-Glucose 6-phosphate ketol-isomerase, EC 5.3.1.9
   beta-D-Glucose 6-phosphate ⇌ D-fructose-6-phosphate  (cytosol)
   Genes: A11Q_RS08915

10. alpha-D-Glucose 6-phosphate ketol-isomerase, EC 5.1.3.15, 5.3.1.9
   D-glucose-6-phosphate ⇌ beta-D-Glucose 6-phosphate  (cytosol)
   Genes: A11Q_RS08915

11. 2-Phospho-D-glycerate 2,3-phosphomutase, EC 5.4.2.1, 5.4.2.11, 5.4.2.12
   2-Phospho-D-glycerate ⇌ 3-Phosphoglycerate  (cytosol)
   Genes: A11Q_RS09125

12. alpha-D-Glucose 1-phosphate 1,6-phosphomutase, EC 5.4.2.2, 5.4.2.5
   Glucose-1-phosphate ⇌ D-glucose-6-phosphate  (cytosol)
   Genes: A11Q_RS00055

13. 2-(alpha-Hydroxyethyl)thiamine diphosphate:lipoamide, EC 1.2.4.1
   Lipoamide + 2-Hydroxyethyl-ThPP ⇌ TPP + S-Acetyldihydrolipoamide  (cytosol)
   Genes: A11Q_RS11150

14. pyruvate:thiamin diphosphate acetaldehydetransferase (decarboxylating), EC 1.2.4.1, 2.2.1.6, 4.1.1.1
   Pyruvate + TPP + H+ → CO2 + 2-Hydroxyethyl-ThPP  (cytosol)
   Genes: A11Q_RS11150

Genes: A11Q_RS11150, A11Q_RS06390, A11Q_RS04175, A11Q_RS06535, A11Q_RS08915, A11Q_RS04185, A11Q_RS01425, A11Q_RS04180, A11Q_RS09125, A11Q_RS03565, A11Q_RS08200, A11Q_RS00055

Subsystem: Glycolysis / Gluconeogenesis